BiGGr 562_46746: Glutamate metabolism
Organism: Escherichia coli (genome 562.46746)
4 reactions and 6 genes.
The model file names no subsystems; reactions are grouped by the subsystem or pathway that their identifiers have in BiGG, VMH, KEGG or MetaCyc, so a group may be only a fragment of its pathway.

- L-glutamine + water -> L-glutamate(1-) + ammonium in the periplasm. glutaminase (EC 1.4.1.13, 1.4.7.1, 3.5.1.2), encoded by OJKICBGK_00853. Rhea 15889.
- L-glutamate(1-) + hydron -> gamma-aminobutyric acid + carbon dioxide in the cytosol. Glutamate Decarboxylase (EC 4.1.1.15), encoded by OJKICBGK_00283 or OJKICBGK_02617. Rhea 17785.
- 2-oxoglutarate(2-) + L-glutamine + hydron + NADPH(4-) -> 2 L-glutamate(1-) + NADP(3-) in the cytosol. glutamate synthase (NADPH) (EC 1.4.1.13), encoded by OJKICBGK_00600 and OJKICBGK_00601. Rhea 15501.
- ATP(4-) + L-glutamate(1-) + ammonium -> ADP(3-) + L-glutamine + hydron + hydrogenphosphate in the cytosol. glutamine synthetase (EC 6.3.1.2), encoded by OJKICBGK_05226. Rhea 16169.